One subsystem of AA7 (Toepfer-Lab/C7-maize-syncom), a genome-scale metabolic model of an organism or community that the file does not name: 27 reactions and 87 genes.
The model file names no subsystems; reactions are grouped by the subsystem or pathway that their identifiers have in BiGG, VMH, KEGG or MetaCyc, so a group may be only a fragment of its pathway.

1. ATP synthase (four protons for one ATP) (periplasm), EC 3.6.3.14
   ADP [cytosol] + 4 H+ [periplasm] + Phosphate [cytosol] <-> ATP [cytosol] + H2O [cytosol] + 3 H+ [cytosol]
   Genes: WP_003097235.1 and WP_003253191.1 and WP_008092225.1 and WP_011536500.1 and WP_012274909.1 and WP_012274910.1 and WP_012274911.1 and WP_027917106.1 and WP_027917107.1

2. Cytochrome oxidase bd (ubiquinol-8: 2 protons) (periplasm)
   2 H+ [cytosol] + 0.5 O2 [cytosol] + Ubiquinol-8 [cytosol] -> H2O [cytosol] + 2 H+ [periplasm] + Ubiquinone-8 [cytosol]
   Genes: WP_079226525.1 and WP_079226526.1

3. Cytochrome oxidase bo3 (ubiquinol-8: 4 protons) (periplasm)
   4 H+ [cytosol] + 0.5 O2 [cytosol] + Ubiquinol-8 [cytosol] -> H2O [cytosol] + 4 H+ [periplasm] + Ubiquinone-8 [cytosol]
   Genes: WP_027920307.1 and WP_027920308.1 and WP_027920309.1 and WP_027920310.1

4. Glycerol-3-phosphate dehydrogenase (ubiquinone-8)
   Glycerol 3-phosphate + Ubiquinone-8 -> Dihydroxyacetone phosphate + Ubiquinol-8  (cytosol)
   Genes: WP_079229943.1 or WP_192858683.1

5. Glucose dehydrogenase (ubiquinone-8 as acceptor) (periplasm)
   D-Glucose [periplasm] + H2O [periplasm] + Ubiquinone-8 [cytosol] -> D-Gluconate [periplasm] + H+ [periplasm] + Ubiquinol-8 [cytosol]
   Genes: WP_079226756.1 or WP_079227362.1 or WP_079228930.1

6. D-lactate dehydrogenase
   D-Lactate + Ubiquinone-8 -> Pyruvate + Ubiquinol-8  (cytosol)
   Genes: WP_079226462.1 or (WP_060485004.1 and WP_079228766.1 and WP_079228767.1)

7. L-Lactate dehydrogenase (ubiquinone), EC 1.1.2.3
   L-Lactate + Ubiquinone-8 -> Pyruvate + Ubiquinol-8  (cytosol)
   Genes: WP_027917706.1

8. NADH dehydrogenase (ubiquinone-8 & 3 protons) (periplasm), EC 1.6.5.3
   4 H+ [cytosol] + NADH [cytosol] + Ubiquinone-8 [cytosol] -> 3 H+ [periplasm] + NAD+ [cytosol] + Ubiquinol-8 [cytosol]
   Genes: WP_003251442.1 and WP_008096201.1 and WP_011534614.1 and WP_012273294.1 and WP_027920598.1 and WP_027920599.1 and WP_027920602.1 and WP_027920603.1 and WP_027920604.1 and WP_027920605.1 and WP_079228913.1 and WP_079228914.1 and WP_079228915.1

9. NADH dehydrogenase (ubiquinone-8 )
   H+ + NADH + Ubiquinone-8 -> NAD+ + Ubiquinol-8  (cytosol)
   Genes: WP_079228570.1 or WP_079228713.1 or WP_079229808.1 or WP_416171804.1

10. NADPH Quinone Reductase (Ubiquinone-8)
   H+ + NADPH + Ubiquinone-8 -> NADP+ + Ubiquinol-8  (cytosol)
   Genes: WP_079226517.1 or WP_079227466.1 or WP_079228570.1 or WP_079230241.1

11. NAD transhydrogenase, EC 1.6.1.1, 1.6.1.2, 1.6.1.3
   NAD+ + NADPH -> NADH + NADP+  (cytosol)
   Genes: WP_003256966.1 or WP_079227162.1 or (WP_079230183.1 and WP_079230184.1)

12. Polyphosphate kinase
   ATP + Phosphate -> ADP + Diphosphate  (cytosol)
   Genes: WP_079226939.1 or WP_079230154.1

13. Polyphosphate kinase
   ATP + Diphosphate -> ADP + Inorganic triphosphate  (cytosol)
   Genes: WP_079226939.1 or WP_079230154.1

14. Succinate dehyrdogenase
   FADH2 + Ubiquinone-8 -> FAD + Ubiquinol-8  (cytosol)
   Genes: WP_079229011.1 and WP_079229012.1 and WP_237772714.1

15. Succinate dehydrogenase (irreversible)
   Ubiquinone-8 + Succinate -> Fumarate + Ubiquinol-8  (cytosol)
   Genes: WP_079230393.1 or (WP_012315348.1 and WP_012315350.1 and WP_027921320.1 and WP_027921321.1)

16. NAD(P) transhydrogenase (periplasm), EC 1.6.1.1
   2 H+ [periplasm] + NADH [cytosol] + NADP+ [cytosol] -> 2 H+ [cytosol] + NAD+ [cytosol] + NADPH [cytosol]
   Genes: WP_079227162.1 or (WP_079230183.1 and WP_079230184.1)

17. Thioredoxin reductase (NADPH), EC 1.6.4.5, 1.8.1.9
   H+ + NADPH + Oxidized thioredoxin -> NADP+ + Reduced thioredoxin  (cytosol)
   Genes: WP_079226368.1 or WP_079226859.1 or WP_152031563.1 or (WP_008097075.1 and WP_027920865.1) or (WP_008097075.1 and WP_079230038.1)

18. Ubiquinol   cytochrome c reductase
   2 Ferricytochrome c C42H52FeN8O6S2 [cytosol] + 2 H+ [cytosol] + Ubiquinol-8 [cytosol] -> 2 Ferrocytochrome c C42H53FeN8O6S2 [cytosol] + 2 H+ [periplasm] + Ubiquinone-8 [cytosol]
   Genes: WP_016395499.1 and WP_027918011.1 and WP_027918012.1

19. Cytochrome c oxidase aa3  2 protons1 electron    periplasm
   2 Ferrocytochrome c C42H53FeN8O6S2 [cytosol] + 2 H+ [cytosol] + 0.5 O2 [cytosol] -> 2 Ferricytochrome c C42H52FeN8O6S2 [cytosol] + H2O [cytosol] + 2 H+ [periplasm]
   Genes: WP_027917168.1 and WP_079230221.1 and WP_079230222.1 and WP_079230223.1

20. Cytochrome c oxidase bb3  05 protons1 electron    periplasm
   2 Ferrocytochrome c C42H53FeN8O6S2 [cytosol] + H+ [cytosol] + 0.5 O2 [cytosol] -> 2 Ferricytochrome c C42H52FeN8O6S2 [cytosol] + H2O [cytosol] + H+ [periplasm]
   Genes: (WP_027921276.1 and WP_027921277.1 and WP_027921278.1 and WP_079229041.1) or (WP_054884102.1 and WP_079229038.1 and WP_079229039.1 and WP_079229040.1)

21. Cytochrome oxidase bd (menaquinol-8: 2 protons) (periplasm)
   2 H+ [cytosol] + Menaquinol 8 [cytosol] + 0.5 O2 [cytosol] -> H2O [cytosol] + 2 H+ [periplasm] + Menaquinone 8 [cytosol]
   Genes: WP_079229678.1

22. Glycerol-3-phosphate dehydrogenase (menaquinone-8)
   Glycerol 3-phosphate + Menaquinone 8 -> Dihydroxyacetone phosphate + Menaquinol 8  (cytosol)
   Genes: WP_079229943.1

23. Nitrate reductase (Menaquinol-8) (periplasm)
   2 H+ [cytosol] + Menaquinol 8 [cytosol] + Nitrate [cytosol] -> H2O [cytosol] + 2 H+ [periplasm] + Menaquinone 8 [cytosol] + Nitrite [cytosol]
   Genes: WP_079228227.1

24. NADH dehydrogenase (menaquinone-8 & 0 protons)
   H+ + Menaquinone 8 + NADH -> Menaquinol 8 + NAD+  (cytosol)
   Genes: WP_016501124.1 or WP_079228713.1

25. Quinol monooxygenase (menaquinol 8)
   Menaquinol 8 + 2 O2 -> 2 H+ + Menaquinone 8 + 2 Superoxide anion  (cytosol)

26. NADPH Quinone Reductase (Menaquinone-8)
   H+ + Menaquinone 8 + NADPH -> Menaquinol 8 + NADP+  (cytosol)
   Genes: WP_016501124.1 or WP_079226517.1

27. Nitrite Reductase (NADH), EC 1.7.1.15, 1.7.1.4
   5 H+ + 3 NADH + Nitrite -> 2 H2O + 3 NAD+ + Ammonium  (cytosol)
   Genes: WP_027918972.1 or WP_027919201.1 or (WP_079226906.1 and WP_079226907.1)

Genes: WP_003097235.1, WP_003253191.1, WP_008092225.1, WP_011536500.1, WP_012274909.1, WP_012274910.1, WP_012274911.1, WP_027917106.1, WP_027917107.1, WP_016395499.1, WP_027918011.1, WP_027918012.1, WP_079229678.1, WP_079226525.1, WP_079226526.1, WP_027920307.1, WP_027920308.1, WP_027920309.1, WP_027920310.1, WP_027917168.1, WP_079230221.1, WP_079230222.1, WP_079230223.1, WP_027921276.1, WP_027921277.1, WP_027921278.1, WP_079229041.1, WP_054884102.1, WP_079229038.1, WP_079229039.1, WP_079229040.1, WP_079229943.1, WP_192858683.1, WP_079226756.1, WP_079227362.1, WP_079228930.1, WP_079226462.1, WP_060485004.1, WP_079228766.1, WP_079228767.1, WP_027917706.1, WP_016501124.1, WP_079228713.1, WP_003251442.1, WP_008096201.1, WP_011534614.1, WP_012273294.1, WP_027920598.1, WP_027920599.1, WP_027920602.1, WP_027920603.1, WP_027920604.1, WP_027920605.1, WP_079228913.1, WP_079228914.1, WP_079228915.1, WP_079228570.1, WP_079229808.1, WP_416171804.1, WP_079226517.1, WP_079227466.1, WP_079230241.1, WP_003256966.1, WP_079227162.1, WP_079230183.1, WP_079230184.1, WP_079228227.1, WP_027918972.1, WP_027919201.1, WP_079226906.1, WP_079226907.1, WP_079226939.1, WP_079230154.1, WP_079229011.1, WP_079229012.1, WP_237772714.1, WP_079230393.1, WP_012315348.1, WP_012315350.1, WP_027921320.1, WP_027921321.1, WP_079226368.1, WP_079226859.1, WP_152031563.1, WP_008097075.1, WP_027920865.1, WP_079230038.1

Subsystem: Oxidative Phosphorylation